iEco1335_W3110 (laurashub/BMI206IndividualProject): Tyrosine, Tryptophan, and Phenylalanine Metabolism
Organism: an organism or community that the file does not name
22 reactions and 24 genes.

1. 3-deoxy-D-arabino-heptulosonate 7-phosphate synthetase, EC 4.1.2.15
   D-Erythrose 4-phosphate + H2O + Phosphoenolpyruvate => 2-Dehydro-3-deoxy-D-arabino-heptonate 7-phosphate + Phosphate  (cytosol)
   Genes: (ECK2598) or (ECK0743) or (ECK1702)

2. 3-dehydroquinate synthase
   2-Dehydro-3-deoxy-D-arabino-heptonate 7-phosphate => 3-Dehydroquinate + Phosphate  (cytosol)
   Genes: ECK3376

3. 3-dehydroquinate dehydratase, irreversible, EC 4.2.1.10
   3-Dehydroquinate => 3-Dehydroshikimate + H2O  (cytosol)
   Genes: ECK1691

4. shikimate dehydrogenase, EC 1.1.1.25
   3-Dehydroshikimate + H+ + NADPH <=> NADP+ + Shikimate  (cytosol)
   Genes: (ECK3268) or (ECK1690)

5. shikimate kinase, EC 2.7.1.71
   ATP + Shikimate => ADP + H+ + Shikimate 5-phosphate  (cytosol)
   Genes: (ECK3377) or (ECK0383)

6. 3-phosphoshikimate 1-carboxyvinyltransferase, EC 2.5.1.19
   Phosphoenolpyruvate + Shikimate 5-phosphate <=> 5-O-(1-Carboxyvinyl)-3-phosphoshikimate + Phosphate  (cytosol)
   Genes: ECK0899

7. chorismate synthase, EC 4.2.3.5
   5-O-(1-Carboxyvinyl)-3-phosphoshikimate => chorismate + Phosphate  (cytosol)
   Genes: ECK2323

8. anthranilate synthase, EC 4.1.3.27
   chorismate + L-Glutamine => Anthranilate + L-Glutamate + H+ + Pyruvate  (cytosol)
   Genes: ECK1257 and ECK1258

9. acetyl-CoA:anthranilate acetyltransferase, EC 2.3.1.118
   Acetyl-CoA + Anthranilate => N-Acetylanthranilate + CoA  (cytosol)
   Genes: ECK1457

10. anthranilate phosphoribosyltransferase, EC 2.4.2.18
   Anthranilate + 5-Phospho-alpha-D-ribose 1-diphosphate => Diphosphate + N-(5-Phospho-D-ribosyl)anthranilate  (cytosol)
   Genes: ECK1257

11. phosphoribosylanthranilate isomerase (irreversible), EC 5.3.1.24
   N-(5-Phospho-D-ribosyl)anthranilate => 1-(2-Carboxyphenylamino)-1-deoxy-D-ribulose 5-phosphate  (cytosol)
   Genes: ECK1256

12. indole-3-glycerol-phosphate synthase, EC 4.1.1.48
   1-(2-Carboxyphenylamino)-1-deoxy-D-ribulose 5-phosphate + H+ => C'-(3-Indolyl)-glycerol 3-phosphate + CO2 + H2O  (cytosol)
   Genes: ECK1256

13. tryptophan synthase (indoleglycerol phosphate), EC 4.2.1.20
   C'-(3-Indolyl)-glycerol 3-phosphate + L-Serine => Glyceraldehyde 3-phosphate + H2O + L-Tryptophan  (cytosol)
   Genes: ECK1254 and ECK1255

14. Tryptophanase (L-tryptophan), EC 4.1.99.1
   H2O + L-Tryptophan <=> Indole + Ammonium + Pyruvate  (cytosol)
   Genes: ECK3701

15. tryptophan synthase (indole), EC 4.2.1.20
   Indole + L-Serine => H2O + L-Tryptophan  (cytosol)
   Genes: ECK1254 and ECK1255

16. tryptophan synthase (indoleglycerol phosphate), EC 4.2.1.20
   C'-(3-Indolyl)-glycerol 3-phosphate => Glyceraldehyde 3-phosphate + Indole  (cytosol)
   Genes: ECK1254 and ECK1255

17. phenylalanine transaminase, EC 2.6.1.58
   2-Oxoglutarate + L-Phenylalanine <=> L-Glutamate + Phenylpyruvate  (cytosol)
   Genes: (ECK0919) or (ECK4046) or (ECK3762)

18. tyrosine transaminase, EC 2.6.1.5
   2-Oxoglutarate + L-Tyrosine <=> 3-(4-Hydroxyphenyl)pyruvate + L-Glutamate  (cytosol)
   Genes: (ECK4046) or (ECK0919)

19. chorismate mutase, EC 5.4.99.5
   chorismate => Prephenate  (cytosol)
   Genes: (ECK2596) or (ECK2597)

20. prephenate dehydrogenase, EC 1.3.1.12
   NAD+ + Prephenate => 3-(4-Hydroxyphenyl)pyruvate + CO2 + NADH  (cytosol)
   Genes: ECK2597

21. prephenate dehydratase, EC 4.2.1.51
   H+ + Prephenate => CO2 + H2O + Phenylpyruvate  (cytosol)
   Genes: ECK2596

22. phospho-L-tyrosine phosphatase (periplasmic)
   H2O + Phosphotyrosine => Phosphate + L-Tyrosine  (periplasm)
   Genes: ECK4047